AGORA2 Capnocytophaga sp CM59: Squalene and cholesterol synthesis
Organism: Capnocytophaga sp CM59
3 reactions and 3 genes.

reaction | equation | compartment | EC | gene rule | PMID
Diphosphomevalonate Decarboxylase, Cytosol | (R)-5-Diphosphomevalonate + ATP → ADP + CO2 + Isopentenyl diphosphate + phosphate | cytosol | - | HMPREF1154_RS12300 | -
Isopentenyl-Diphosphate D-Isomerase | Isopentenyl diphosphate ⇌ Dimethylallyl diphosphate | cytosol | 5.3.3.2 | HMPREF1154_RS02275 | -
Mevalonate Kinase (ATP) Cytosol | ATP + (R)-mevalonate → (R)-5-phosphonatomevalonate(3-) + ADP + H+ | cytosol | - | HMPREF1154_RS08985 | -

Genes: HMPREF1154_RS12300, HMPREF1154_RS02275, HMPREF1154_RS08985